# Biosynthesis of amino acids - Leuconostoc mesenteroides subsp. mesenteroides ATCC 8293
KEGG pathway lme01230
Organism: Leuconostoc mesenteroides subsp. mesenteroides ATCC 8293 (Prokaryotes > Bacteria > Bacilli > Leuconostoc)
Derived from the reference map by orthology, which does not show that the pathway is active here.
Class: Pathway map

This map presents a modular architecture of the biosynthesis pathways of twenty amino acids, which may be viewed as consisting of the core part and its extensions. The core part is the KEGG module for conversion of three-carbon compounds from glyceraldehyde-3P to pyruvate, together with the pathways around serine and glycine. This KEGG module is the most conserved one in the KEGG MODULE database and is found in almost all the completely sequenced genomes. The extensions are the pathways containing the reaction modules RM001, RM033, RM032, and RM002 for biosynthesis of branched-chain amino acids (left) and basic amino acids (bottom), and the pathways for biosynthesis of histidine and aromatic amino acids (top right). It is interesting to note that the so-called essential amino acids that cannot be synthesized in human and other organisms generally appear in these extensions. Furthermore, the bottom extension of basic amino acids appears to be most divergent containing multiple pathways for lysine biosynthesis and multiple gene sets for arginine biosynthesis.

[Valine/isoleucine biosynthesis, pyruvate => valine / 2-oxobutanoate => isoleucine (module M00019, complete in this genome)]
1) Pyruvate => (S)-2-Acetolactate. (S)-2-Acetolactate + CO2 <=> 2 Pyruvate (R00226, EC 2.2.1.6). Catalysed by acetolactate synthase I/II/III large subunit: LEUM_0522, LEUM_1959; acetolactate synthase I/III small subunit: LEUM_1958.
2) (S)-2-Acetolactate <=> 3-Hydroxy-3-methyl-2-oxobutanoic acid (R05071, EC 1.1.1.86). Catalysed by ketol-acid reductoisomerase: LEUM_1957.
3) 3-Hydroxy-3-methyl-2-oxobutanoic acid => (R)-2,3-Dihydroxy-3-methylbutanoate. (R)-2,3-Dihydroxy-3-methylbutanoate + NADP+ <=> 3-Hydroxy-3-methyl-2-oxobutanoic acid + NADPH + H+ (R04440, EC 1.1.1.86). Catalysed by ketol-acid reductoisomerase: LEUM_1957.
  Alternative to steps 2-3: (S)-2-Acetolactate => (R)-2,3-Dihydroxy-3-methylbutanoate. (R)-2,3-Dihydroxy-3-methylbutanoate + NADP+ <=> (S)-2-Acetolactate + NADPH + H+ (R04439, EC 1.1.1.86). Catalysed by ketol-acid reductoisomerase: LEUM_1957.
4) (R)-2,3-Dihydroxy-3-methylbutanoate => 3-Methyl-2-oxobutanoic acid. (R)-2,3-Dihydroxy-3-methylbutanoate <=> 3-Methyl-2-oxobutanoic acid + H2O (R04441, EC 4.2.1.9). Catalysed by dihydroxy-acid dehydratase: LEUM_2040.
5) 3-Methyl-2-oxobutanoic acid <=> L-Valine. L-Valine + 2-Oxoglutarate <=> 3-Methyl-2-oxobutanoic acid + L-Glutamate (R01214, EC 2.6.1.42). Catalysed by branched-chain amino acid aminotransferase: LEUM_1319.
6) New starting compound: 2-Oxobutanoate => (S)-2-Aceto-2-hydroxybutanoate. Pyruvate + 2-Oxobutanoate <=> (S)-2-Aceto-2-hydroxybutanoate + CO2 (R08648, EC 2.2.1.6). Catalysed by acetolactate synthase I/II/III large subunit: LEUM_0522, LEUM_1959; acetolactate synthase I/III small subunit: LEUM_1958.
7) (S)-2-Aceto-2-hydroxybutanoate <=> (R)-3-Hydroxy-3-methyl-2-oxopentanoate (R05069, EC 1.1.1.86). Catalysed by ketol-acid reductoisomerase: LEUM_1957.
8) (R)-3-Hydroxy-3-methyl-2-oxopentanoate => (R)-2,3-Dihydroxy-3-methylpentanoate. (R)-2,3-Dihydroxy-3-methylpentanoate + NADP+ <=> (R)-3-Hydroxy-3-methyl-2-oxopentanoate + NADPH + H+ (R05068, EC 1.1.1.86). Catalysed by ketol-acid reductoisomerase: LEUM_1957.
9) (R)-2,3-Dihydroxy-3-methylpentanoate => (S)-3-Methyl-2-oxopentanoic acid. (R)-2,3-Dihydroxy-3-methylpentanoate <=> (S)-3-Methyl-2-oxopentanoic acid + H2O (R05070, EC 4.2.1.9). Catalysed by dihydroxy-acid dehydratase: LEUM_2040.
10) (S)-3-Methyl-2-oxopentanoic acid <=> L-Isoleucine. L-Isoleucine + 2-Oxoglutarate <=> (S)-3-Methyl-2-oxopentanoic acid + L-Glutamate (R02199, EC 2.6.1.42). Catalysed by branched-chain amino acid aminotransferase: LEUM_1319.

[Methionine biosynthesis, aspartate => homoserine => methionine (module M00017, complete in this genome)]
1) L-Aspartate => 4-Phospho-L-aspartate. ATP + L-Aspartate <=> ADP + 4-Phospho-L-aspartate (R00480, EC 2.7.2.4). Catalysed by aspartate kinase: LEUM_0784.
2) 4-Phospho-L-aspartate => L-Aspartate 4-semialdehyde. L-Aspartate 4-semialdehyde + Orthophosphate + NADP+ <=> 4-Phospho-L-aspartate + NADPH + H+ (R02291, EC 1.2.1.11). Catalysed by aspartate-semialdehyde dehydrogenase: LEUM_1940.
3) L-Aspartate 4-semialdehyde => L-Homoserine. L-Homoserine + NAD+ <=> L-Aspartate 4-semialdehyde + NADH + H+ (R01773, EC 1.1.1.3). Catalysed by homoserine dehydrogenase: LEUM_0786. Alternatively: L-Homoserine + NADP+ <=> L-Aspartate 4-semialdehyde + NADPH + H+ (R01775, EC 1.1.1.3). Catalysed by homoserine dehydrogenase: LEUM_0786.
4) L-Homoserine => O-Succinyl-L-homoserine. Succinyl-CoA + L-Homoserine <=> CoA + O-Succinyl-L-homoserine (R01777, EC 2.3.1.46). Catalysed by homoserine O-succinyltransferase/O-acetyltransferase: LEUM_1806.
5) O-Succinyl-L-homoserine => L-Cystathionine. O-Succinyl-L-homoserine + L-Cysteine <=> L-Cystathionine + Succinate (R03260, EC 2.5.1.48). Catalysed by cystathionine gamma-synthase: LEUM_1237, LEUM_1805.
6) From the product of step 3: L-Homoserine => O-Phospho-L-homoserine. ATP + L-Homoserine <=> ADP + O-Phospho-L-homoserine (R01771, EC 2.7.1.39). Catalysed by homoserine kinase: LEUM_0785.
7) O-Phospho-L-homoserine => L-Cystathionine. Reaction R13363. No gene is listed for this step.
8) L-Cystathionine => L-Homocysteine. L-Cystathionine + H2O <=> L-Homocysteine + Ammonia + Pyruvate (R01286, EC 4.4.1.13). Catalysed by cysteine-S-conjugate beta-lyase: LEUM_1288, LEUM_1804.
9) L-Homocysteine => L-Methionine. 5-Methyltetrahydropteroyltri-L-glutamate + L-Homocysteine <=> Tetrahydropteroyltri-L-glutamate + L-Methionine (R04405, EC 2.1.1.14). Catalysed by 5-methyltetrahydropteroyltriglutamate--homocysteine methyltransferase: LEUM_1794.

[Tryptophan biosynthesis, chorismate => tryptophan (module M00023, complete in this genome)]
1) Chorismate => Anthranilate. Chorismate + Ammonia <=> Anthranilate + Pyruvate + H2O (R00985, EC 4.1.3.27). Catalysed by anthranilate synthase component I: LEUM_1171; anthranilate synthase component II: LEUM_1170. Alternatively: Chorismate + L-Glutamine <=> Anthranilate + Pyruvate + L-Glutamate (R00986, EC 4.1.3.27). Catalysed by anthranilate synthase component I: LEUM_1171; anthranilate synthase component II: LEUM_1170.
2) Anthranilate => N-(5-Phospho-D-ribosyl)anthranilate. N-(5-Phospho-D-ribosyl)anthranilate + Diphosphate <=> Anthranilate + 5-Phospho-alpha-D-ribose 1-diphosphate (R01073, EC 2.4.2.18). Catalysed by anthranilate phosphoribosyltransferase: LEUM_1175.
3) N-(5-Phospho-D-ribosyl)anthranilate <=> 1-(2-Carboxyphenylamino)-1-deoxy-D-ribulose 5-phosphate (R03509, EC 5.3.1.24). Catalysed by phosphoribosylanthranilate isomerase: LEUM_1173.
4) 1-(2-Carboxyphenylamino)-1-deoxy-D-ribulose 5-phosphate => Indoleglycerol phosphate. 1-(2-Carboxyphenylamino)-1-deoxy-D-ribulose 5-phosphate <=> Indoleglycerol phosphate + CO2 + H2O (R03508, EC 4.1.1.48). Catalysed by indole-3-glycerol phosphate synthase: LEUM_1174.
5) Indoleglycerol phosphate => L-Tryptophan. L-Serine + Indoleglycerol phosphate <=> L-Tryptophan + D-Glyceraldehyde 3-phosphate + H2O (R02722, EC 4.2.1.20). Catalysed by tryptophan synthase alpha chain: LEUM_1172; tryptophan synthase beta chain: LEUM_1176.

[Glycolysis, core module involving three-carbon compounds (module M00002, complete in this genome)]
1) Glycerone phosphate <=> D-Glyceraldehyde 3-phosphate. D-Glyceraldehyde 3-phosphate <=> Glycerone phosphate (R01015, EC 5.3.1.1). Catalysed by triosephosphate isomerase (TIM): LEUM_0239.
2) D-Glyceraldehyde 3-phosphate <=> 3-Phospho-D-glyceroyl phosphate. D-Glyceraldehyde 3-phosphate + Orthophosphate + NAD+ <=> 3-Phospho-D-glyceroyl phosphate + NADH + H+ (R01061, EC 1.2.1.12). Catalysed by glyceraldehyde 3-phosphate dehydrogenase (phosphorylating): LEUM_0305.
3) 3-Phospho-D-glyceroyl phosphate <=> 3-Phospho-D-glycerate. ATP + 3-Phospho-D-glycerate <=> ADP + 3-Phospho-D-glyceroyl phosphate (R01512, EC 2.7.2.3). Catalysed by phosphoglycerate kinase: LEUM_1921.
4) 3-Phospho-D-glycerate <=> 2-Phospho-D-glycerate. 2-Phospho-D-glycerate <=> 3-Phospho-D-glycerate (R01518, EC 5.4.2.11). Catalysed by 2,3-bisphosphoglycerate-dependent phosphoglycerate mutase: LEUM_0783, LEUM_1596, LEUM_1877.
5) 2-Phospho-D-glycerate <=> Phosphoenolpyruvate. 2-Phospho-D-glycerate <=> Phosphoenolpyruvate + H2O (R00658, EC 4.2.1.11). Catalysed by enolase 1/2/3: LEUM_0240.
6) Phosphoenolpyruvate => Pyruvate. ATP + Pyruvate <=> ADP + Phosphoenolpyruvate (R00200, EC 2.7.1.40). Catalysed by pyruvate kinase: LEUM_0775.

[Ornithine biosynthesis, glutamate => ornithine (module M00028, complete in this genome)]
1) L-Glutamate => N-Acetyl-L-glutamate. Acetyl-CoA + L-Glutamate <=> CoA + N-Acetyl-L-glutamate (R00259, EC 2.3.1.1). Catalysed by glutamate N-acetyltransferase / amino-acid N-acetyltransferase: LEUM_0059.
2) N-Acetyl-L-glutamate => N-Acetyl-L-glutamate 5-phosphate. ATP + N-Acetyl-L-glutamate <=> ADP + N-Acetyl-L-glutamate 5-phosphate (R02649, EC 2.7.2.8). Catalysed by acetylglutamate kinase: LEUM_0058.
3) N-Acetyl-L-glutamate 5-phosphate => N-Acetyl-L-glutamate 5-semialdehyde. N-Acetyl-L-glutamate 5-semialdehyde + Orthophosphate + NADP+ <=> N-Acetyl-L-glutamate 5-phosphate + NADPH + H+ (R03443, EC 1.2.1.38). Catalysed by N-acetyl-gamma-glutamyl-phosphate reductase: LEUM_0060.
4) N-Acetyl-L-glutamate 5-semialdehyde => N-Acetylornithine. N-Acetylornithine + 2-Oxoglutarate <=> N-Acetyl-L-glutamate 5-semialdehyde + L-Glutamate (R02283, EC 2.6.1.11). Catalysed by acetylornithine/N-succinyldiaminopimelate aminotransferase: LEUM_0057.
5) N-Acetylornithine => L-Ornithine. N-Acetylornithine + L-Glutamate <=> L-Ornithine + N-Acetyl-L-glutamate (R02282, EC 2.3.1.35). Catalysed by glutamate N-acetyltransferase / amino-acid N-acetyltransferase: LEUM_0059.

[Proline biosynthesis, glutamate => proline (module M00015, complete in this genome)]
1) L-Glutamate => L-Glutamyl 5-phosphate. ATP + L-Glutamate <=> ADP + L-Glutamyl 5-phosphate (R00239, EC 2.7.2.11). Catalysed by glutamate 5-kinase: LEUM_0294.
2) L-Glutamyl 5-phosphate => L-Glutamate 5-semialdehyde. L-Glutamate 5-semialdehyde + Orthophosphate + NADP+ <=> L-Glutamyl 5-phosphate + NADPH + H+ (R03313, EC 1.2.1.41). Catalysed by glutamate-5-semialdehyde dehydrogenase: LEUM_0295.
3) L-Glutamate 5-semialdehyde => (S)-1-Pyrroline-5-carboxylate. L-Glutamate 5-semialdehyde <=> (S)-1-Pyrroline-5-carboxylate + H2O (R03314). Non-enzymatic.
4) (S)-1-Pyrroline-5-carboxylate => L-Proline. L-Proline + NADP+ <=> (S)-1-Pyrroline-5-carboxylate + NADPH + H+ (R01251, EC 1.5.1.2). Catalysed by pyrroline-5-carboxylate reductase: LEUM_1864.

[Arginine biosynthesis, ornithine => arginine (module M00844, complete in this genome)]
1) Carbamoyl phosphate + L-Ornithine => L-Citrulline. Carbamoyl phosphate + L-Ornithine <=> Orthophosphate + L-Citrulline (R01398, EC 2.1.3.3). Catalysed by ornithine carbamoyltransferase: LEUM_1457.
2) L-Citrulline + L-Aspartate => N-(L-Arginino)succinate. ATP + L-Citrulline + L-Aspartate <=> AMP + Diphosphate + N-(L-Arginino)succinate (R01954, EC 6.3.4.5). Catalysed by argininosuccinate synthase: LEUM_1459.
3) N-(L-Arginino)succinate => L-Arginine + Fumarate. N-(L-Arginino)succinate <=> Fumarate + L-Arginine (R01086, EC 4.3.2.1). Catalysed by argininosuccinate lyase: LEUM_1458.

[Cysteine biosynthesis, serine => cysteine (module M00021, complete in this genome)]
1) L-Serine => O-Acetyl-L-serine. L-Serine + Acetyl-CoA <=> O-Acetyl-L-serine + CoA (R00586, EC 2.3.1.30). Catalysed by serine O-acetyltransferase: LEUM_0840, LEUM_1289.
2) O-Acetyl-L-serine + Hydrogen sulfide => L-Cysteine. O-Acetyl-L-serine + Hydrogen sulfide <=> L-Cysteine + Acetate (R00897, EC 2.5.1.47). Catalysed by cysteine synthase: LEUM_1287.

[Lysine biosynthesis, acetyl-DAP pathway, aspartate => lysine (module M00525, partly present)]
1) L-Aspartate => 4-Phospho-L-aspartate. Reaction R00480 (LEUM_0784), as in step 1 of module M00017.
2) 4-Phospho-L-aspartate => L-Aspartate 4-semialdehyde. Reaction R02291 (LEUM_1940), as in step 2 of module M00017.
3) L-Aspartate 4-semialdehyde => (2S,4S)-4-Hydroxy-2,3,4,5-tetrahydrodipicolinate. L-Aspartate 4-semialdehyde + Pyruvate <=> (2S,4S)-4-Hydroxy-2,3,4,5-tetrahydrodipicolinate + H2O (R10147, EC 4.3.3.7). Catalysed by 4-hydroxy-tetrahydrodipicolinate synthase: LEUM_0670.
4) (2S,4S)-4-Hydroxy-2,3,4,5-tetrahydrodipicolinate => 2,3,4,5-Tetrahydrodipicolinate. 2,3,4,5-Tetrahydrodipicolinate + NAD+ + H2O <=> (2S,4S)-4-Hydroxy-2,3,4,5-tetrahydrodipicolinate + NADH + H+ (R04198, EC 1.17.1.8). Catalysed by 4-hydroxy-tetrahydrodipicolinate reductase: LEUM_0671. Alternatively: 2,3,4,5-Tetrahydrodipicolinate + NADP+ + H2O <=> (2S,4S)-4-Hydroxy-2,3,4,5-tetrahydrodipicolinate + NADPH + H+ (R04199, EC 1.17.1.8). Catalysed by 4-hydroxy-tetrahydrodipicolinate reductase: LEUM_0671.
5) 2,3,4,5-Tetrahydrodipicolinate => N-Acetyl-L-2-amino-6-oxopimelate. Reaction R04364. No gene is listed for this step.
6) N-Acetyl-L-2-amino-6-oxopimelate => N6-Acetyl-LL-2,6-diaminoheptanedioate. N6-Acetyl-LL-2,6-diaminoheptanedioate + 2-Oxoglutarate <=> N-Acetyl-L-2-amino-6-oxopimelate + L-Glutamate (R04467, EC 2.6.1.-). Catalysed by aminotransferase: LEUM_0921, LEUM_1232, LEUM_1353, LEUM_1377, LEUM_1838.
7) N6-Acetyl-LL-2,6-diaminoheptanedioate => LL-2,6-Diaminoheptanedioate. N6-Acetyl-LL-2,6-diaminoheptanedioate + H2O <=> Acetate + LL-2,6-Diaminoheptanedioate (R02733, EC 3.5.1.47). Catalysed by N-acetyldiaminopimelate deacetylase: LEUM_0669.
8) LL-2,6-Diaminoheptanedioate => meso-2,6-Diaminoheptanedioate. Reaction R02735. No gene is listed for this step.
9) meso-2,6-Diaminoheptanedioate => L-Lysine. meso-2,6-Diaminoheptanedioate <=> L-Lysine + CO2 (R00451, EC 4.1.1.20). Catalysed by diaminopimelate decarboxylase: LEUM_0667.

[Lysine biosynthesis, succinyl-DAP pathway, aspartate => lysine (module M00016, partly present)]
1) L-Aspartate => 4-Phospho-L-aspartate. Reaction R00480 (LEUM_0784), as in step 1 of module M00017.
2) 4-Phospho-L-aspartate => L-Aspartate 4-semialdehyde. Reaction R02291 (LEUM_1940), as in step 2 of module M00017.
3) L-Aspartate 4-semialdehyde => (2S,4S)-4-Hydroxy-2,3,4,5-tetrahydrodipicolinate. Reaction R10147 (LEUM_0670), as in step 3 of module M00525.
4) (2S,4S)-4-Hydroxy-2,3,4,5-tetrahydrodipicolinate => 2,3,4,5-Tetrahydrodipicolinate. Reaction R04198 (LEUM_0671), as in step 4 of module M00525. Alternatively: Reaction R04199 (LEUM_0671), as in step 4 of module M00525.
5) 2,3,4,5-Tetrahydrodipicolinate => N-Succinyl-2-L-amino-6-oxoheptanedioate. Succinyl-CoA + 2,3,4,5-Tetrahydrodipicolinate + H2O <=> CoA + N-Succinyl-2-L-amino-6-oxoheptanedioate (R04365, EC 2.3.1.117). Catalysed by 2,3,4,5-tetrahydropyridine-2,6-dicarboxylate N-succinyltransferase: LEUM_0668.
6) N-Succinyl-2-L-amino-6-oxoheptanedioate => N-Succinyl-LL-2,6-diaminoheptanedioate. N-Succinyl-LL-2,6-diaminoheptanedioate + 2-Oxoglutarate <=> N-Succinyl-2-L-amino-6-oxoheptanedioate + L-Glutamate (R04475, EC 2.6.1.17). Catalysed by acetylornithine/N-succinyldiaminopimelate aminotransferase: LEUM_0057.
7) N-Succinyl-LL-2,6-diaminoheptanedioate => LL-2,6-Diaminoheptanedioate. Reaction R02734. No gene is listed for this step.
8) LL-2,6-Diaminoheptanedioate => meso-2,6-Diaminoheptanedioate. Reaction R02735. No gene is listed for this step.
9) meso-2,6-Diaminoheptanedioate => L-Lysine. Reaction R00451 (LEUM_0667), as in step 9 of module M00525.

[Histidine biosynthesis, PRPP => histidine (module M00026, partly present)]
1) 5-Phospho-alpha-D-ribose 1-diphosphate => 1-(5-Phospho-D-ribosyl)-ATP. 1-(5-Phospho-D-ribosyl)-ATP + Diphosphate <=> ATP + 5-Phospho-alpha-D-ribose 1-diphosphate (R01071, EC 2.4.2.17). Catalysed by ATP phosphoribosyltransferase: LEUM_1555.
2) 1-(5-Phospho-D-ribosyl)-ATP => Phosphoribosyl-AMP. 1-(5-Phospho-D-ribosyl)-ATP + H2O <=> Phosphoribosyl-AMP + Diphosphate (R04035, EC 3.6.1.31). Catalysed by phosphoribosyl-ATP pyrophosphohydrolase: LEUM_1548.
3) Phosphoribosyl-AMP => 5-(5-Phospho-D-ribosylaminoformimino)-1-(5-phosphoribosyl)-imidazole-4-carboxamide. Reaction R04037. No gene is listed for this step.
4) 5-(5-Phospho-D-ribosylaminoformimino)-1-(5-phosphoribosyl)-imidazole-4-carboxamide <=> N-(5'-Phospho-D-1'-ribulosylformimino)-5-amino-1-(5''-phospho-D-ribosyl)-4-imidazolecarboxamide (R04640, EC 5.3.1.16). Catalysed by phosphoribosylformimino-5-aminoimidazole carboxamide ribotide isomerase: LEUM_1551.
5) N-(5'-Phospho-D-1'-ribulosylformimino)-5-amino-1-(5''-phospho-D-ribosyl)-4-imidazolecarboxamide => D-erythro-1-(Imidazol-4-yl)glycerol 3-phosphate. N-(5'-Phospho-D-1'-ribulosylformimino)-5-amino-1-(5''-phospho-D-ribosyl)-4-imidazolecarboxamide + L-Glutamine <=> D-erythro-1-(Imidazol-4-yl)glycerol 3-phosphate + 1-(5'-Phosphoribosyl)-5-amino-4-imidazolecarboxamide + L-Glutamate (R04558, EC 4.3.2.10). Catalysed by imidazole glycerol-phosphate synthase subunit HisF: LEUM_1550; imidazole glycerol-phosphate synthase subunit HisH: LEUM_1552.
6) D-erythro-1-(Imidazol-4-yl)glycerol 3-phosphate => 3-(Imidazol-4-yl)-2-oxopropyl phosphate. D-erythro-1-(Imidazol-4-yl)glycerol 3-phosphate <=> 3-(Imidazol-4-yl)-2-oxopropyl phosphate + H2O (R03457, EC 4.2.1.19). Catalysed by imidazoleglycerol-phosphate dehydratase: LEUM_1553.
7) 3-(Imidazol-4-yl)-2-oxopropyl phosphate => L-Histidinol phosphate. L-Histidinol phosphate + 2-Oxoglutarate <=> 3-(Imidazol-4-yl)-2-oxopropyl phosphate + L-Glutamate (R03243, EC 2.6.1.9). Catalysed by histidinol-phosphate aminotransferase: LEUM_1547.
8) L-Histidinol phosphate => L-Histidinol. L-Histidinol phosphate + H2O <=> L-Histidinol + Orthophosphate (R03013, EC 3.1.3.15). Catalysed by histidinol-phosphatase (PHP family): LEUM_1558.
9) L-Histidinol => L-Histidinal. L-Histidinol + NAD+ <=> L-Histidinal + NADH + H+ (R03012, EC 1.1.1.23). Catalysed by histidinol dehydrogenase: LEUM_1554.
10) L-Histidinal => L-Histidine. L-Histidinal + H2O + NAD+ <=> L-Histidine + NADH + H+ (R01163, EC 1.1.1.23). Catalysed by histidinol dehydrogenase: LEUM_1554.

[Shikimate pathway, phosphoenolpyruvate + erythrose-4P => chorismate (module M00022, partly present)]
1) Phosphoenolpyruvate + D-Erythrose 4-phosphate => 2-Dehydro-3-deoxy-D-arabino-heptonate 7-phosphate. Phosphoenolpyruvate + D-Erythrose 4-phosphate + H2O <=> 2-Dehydro-3-deoxy-D-arabino-heptonate 7-phosphate + Orthophosphate (R01826, EC 2.5.1.54). Catalysed by 3-deoxy-7-phosphoheptulonate synthase: LEUM_1167.
2) 2-Dehydro-3-deoxy-D-arabino-heptonate 7-phosphate => 3-Dehydroquinate. 2-Dehydro-3-deoxy-D-arabino-heptonate 7-phosphate <=> 3-Dehydroquinate + Orthophosphate (R03083, EC 4.2.3.4). Catalysed by 3-dehydroquinate synthase: LEUM_1166.
3) 3-Dehydroquinate => 3-Dehydroshikimate. 3-Dehydroquinate <=> 3-Dehydroshikimate + H2O (R03084, EC 4.2.1.10). Catalysed by 3-dehydroquinate dehydratase I: LEUM_1160.
4) 3-Dehydroshikimate => Shikimate. Reaction R02413. No gene is listed for this step.
5) Shikimate => Shikimate 3-phosphate. ATP + Shikimate <=> ADP + Shikimate 3-phosphate (R02412, EC 2.7.1.71). Catalysed by shikimate kinase: LEUM_1162.
6) Shikimate 3-phosphate => 5-O-(1-Carboxyvinyl)-3-phosphoshikimate. Phosphoenolpyruvate + Shikimate 3-phosphate <=> Orthophosphate + 5-O-(1-Carboxyvinyl)-3-phosphoshikimate (R03460, EC 2.5.1.19). Catalysed by 3-phosphoshikimate 1-carboxyvinyltransferase: LEUM_1164.
7) 5-O-(1-Carboxyvinyl)-3-phosphoshikimate => Chorismate. 5-O-(1-Carboxyvinyl)-3-phosphoshikimate <=> Chorismate + Orthophosphate (R01714, EC 4.2.3.5). Catalysed by chorismate synthase: LEUM_1165.

[Pentose phosphate pathway, non-oxidative phase, fructose-6P => ribose-5P (module M00007, partly present)]
1) D-Fructose 6-phosphate + D-Glyceraldehyde 3-phosphate <=> D-Erythrose 4-phosphate + D-Xylulose 5-phosphate (R01067, EC 2.2.1.1). Catalysed by transketolase: LEUM_1169.
2) D-Erythrose 4-phosphate + D-Fructose 6-phosphate <=> Sedoheptulose 7-phosphate + D-Glyceraldehyde 3-phosphate. Reaction R08575. No gene is listed for this step.
3) Sedoheptulose 7-phosphate + D-Glyceraldehyde 3-phosphate <=> D-Ribose 5-phosphate + D-Xylulose 5-phosphate (R01641, EC 2.2.1.1). Catalysed by transketolase: LEUM_1169.
4) D-Xylulose 5-phosphate <=> D-Ribulose 5-phosphate. D-Ribulose 5-phosphate <=> D-Xylulose 5-phosphate (R01529, EC 5.1.3.1). Catalysed by ribulose-phosphate 3-epimerase: LEUM_1509.
5) D-Ribulose 5-phosphate <=> D-Ribose 5-phosphate. D-Ribose 5-phosphate <=> D-Ribulose 5-phosphate (R01056, EC 5.3.1.6). Catalysed by ribose 5-phosphate isomerase A: LEUM_0154, LEUM_0630, LEUM_0793.

[Isoleucine biosynthesis, pyruvate => 2-oxobutanoate (module M00535, partly present)]
1) Pyruvate => (R)-2-Methylmalate. Reaction R07399. No gene is listed for this step.
2) (R)-2-Methylmalate => 2-Methylmaleate. (R)-2-Methylmalate <=> 2-Methylmaleate + H2O (R03896, EC 4.2.1.35). Catalysed by 3-isopropylmalate/(R)-2-methylmalate dehydratase large subunit: LEUM_2030; 3-isopropylmalate/(R)-2-methylmalate dehydratase small subunit: LEUM_2029.
3) 2-Methylmaleate => D-erythro-3-Methylmalate. 2-Methylmaleate + H2O <=> D-erythro-3-Methylmalate (R03898, EC 4.2.1.35). Catalysed by 3-isopropylmalate/(R)-2-methylmalate dehydratase large subunit: LEUM_2030; 3-isopropylmalate/(R)-2-methylmalate dehydratase small subunit: LEUM_2029.
4) D-erythro-3-Methylmalate => 2-Oxobutanoate. 2-Oxobutanoate + CO2 + NADH + H+ <=> D-erythro-3-Methylmalate + NAD+ (R00994, EC 1.1.1.85). Catalysed by 3-isopropylmalate dehydrogenase: LEUM_2031.

[Cysteine biosynthesis, methionine => cysteine (module M00609, partly present)]
1) L-Methionine => S-Adenosyl-L-methionine. Orthophosphate + Diphosphate + S-Adenosyl-L-methionine <=> ATP + L-Methionine + H2O (R00177, EC 2.5.1.6). Catalysed by S-adenosylmethionine synthetase: LEUM_1697.
2) S-Adenosyl-L-methionine => S-Adenosyl-L-homocysteine. Reaction R10404. No gene is listed for this step.
3) S-Adenosyl-L-homocysteine => S-Ribosyl-L-homocysteine. S-Adenosyl-L-homocysteine + H2O <=> S-Ribosyl-L-homocysteine + Adenine (R00194, EC 3.2.2.9). Catalysed by adenosylhomocysteine nucleosidase: LEUM_0706.
4) S-Ribosyl-L-homocysteine => L-Homocysteine. S-Ribosyl-L-homocysteine <=> (S)-4,5-Dihydroxypentane-2,3-dione + L-Homocysteine (R01291, EC 4.4.1.21). Catalysed by S-ribosylhomocysteine lyase: LEUM_1802.
5) L-Homocysteine => L-Cystathionine. Reaction R10305. No gene is listed for this step.
6) L-Cystathionine => L-Cysteine. Reaction R01001. No gene is listed for this step.

[Serine biosynthesis, glycerate-3P => serine (module M00020, partly present)]
1) 3-Phospho-D-glycerate <=> 3-Phosphonooxypyruvate. 3-Phospho-D-glycerate + NAD+ <=> 3-Phosphonooxypyruvate + NADH + H+ (R01513, EC 1.1.1.95). Catalysed by D-3-phosphoglycerate dehydrogenase / 2-oxoglutarate reductase: LEUM_0445, LEUM_0503, LEUM_1463.
2) 3-Phosphonooxypyruvate <=> O-Phospho-L-serine. O-Phospho-L-serine + 2-Oxoglutarate <=> 3-Phosphonooxypyruvate + L-Glutamate (R04173, EC 2.6.1.52). Catalysed by phosphoserine aminotransferase: LEUM_1464.
3) O-Phospho-L-serine => L-Serine. Reaction R00582. No gene is listed for this step.

[Further reactions]
  L-Threonine => 2-Oxobutanoate. L-Threonine <=> 2-Oxobutanoate + Ammonia (R00996, EC 4.3.1.19). Catalysed by threonine dehydratase: LEUM_1956.
  O-Phospho-L-homoserine => L-Threonine. O-Phospho-L-homoserine + H2O <=> L-Threonine + Orthophosphate (R01466, EC 4.2.3.1). Catalysed by threonine synthase: LEUM_0787.
  Phenylpyruvate => L-Phenylalanine. L-Phenylalanine + 2-Oxoglutarate <=> Phenylpyruvate + L-Glutamate (R00694, EC 2.6.1.9). Catalysed by histidinol-phosphate aminotransferase: LEUM_1547.
  Prephenate => 3-(4-Hydroxyphenyl)pyruvate. Prephenate + NAD+ <=> 3-(4-Hydroxyphenyl)pyruvate + CO2 + NADH + H+ (R01728, EC 1.3.1.12). Catalysed by prephenate dehydrogenase: LEUM_1163.
  3-(4-Hydroxyphenyl)pyruvate => L-Tyrosine. L-Tyrosine + 2-Oxoglutarate <=> 3-(4-Hydroxyphenyl)pyruvate + L-Glutamate (R00734, EC 2.6.1.9). Catalysed by histidinol-phosphate aminotransferase: LEUM_1547.
  D-Ribose 5-phosphate => 5-Phospho-alpha-D-ribose 1-diphosphate. ATP + D-Ribose 5-phosphate <=> AMP + 5-Phospho-alpha-D-ribose 1-diphosphate (R01049, EC 2.7.6.1). Catalysed by ribose-phosphate pyrophosphokinase: LEUM_0697, LEUM_1951.
  3-Methyl-2-oxobutanoic acid => alpha-Isopropylmalate. alpha-Isopropylmalate + CoA <=> Acetyl-CoA + 3-Methyl-2-oxobutanoic acid + H2O (R01213, EC 2.3.3.13). Catalysed by 2-isopropylmalate synthase: LEUM_2032.
  alpha-Isopropylmalate => (2R,3S)-3-Isopropylmalate. (2R,3S)-3-Isopropylmalate <=> alpha-Isopropylmalate (R10170, EC 4.2.1.33). Catalysed by 3-isopropylmalate/(R)-2-methylmalate dehydratase large subunit: LEUM_2030; 3-isopropylmalate/(R)-2-methylmalate dehydratase small subunit: LEUM_2029.
  (2R,3S)-3-Isopropylmalate => 4-Methyl-2-oxopentanoate. (2R,3S)-3-Isopropylmalate + NAD+ <=> 4-Methyl-2-oxopentanoate + CO2 + NADH + H+ (R10052, EC 1.1.1.85). Catalysed by 3-isopropylmalate dehydrogenase: LEUM_2031.
  L-Glutamate => L-Glutamine. ATP + L-Glutamate + Ammonia <=> ADP + Orthophosphate + L-Glutamine (R00253, EC 6.3.1.2). Catalysed by glutamine synthetase: LEUM_0717.
  L-Glutamine => L-Glutamate. 2 L-Glutamate + NADP+ <=> L-Glutamine + 2-Oxoglutarate + NADPH + H+ (R00114, EC 1.4.1.13). Catalysed by glutamate synthase (NADPH) large chain: LEUM_0818; glutamate synthase (NADPH) small chain: LEUM_0819.
  Glycine <=> L-Serine. 5,10-Methylenetetrahydrofolate + Glycine + H2O <=> Tetrahydrofolate + L-Serine (R00945, EC 2.1.2.1). Catalysed by glycine hydroxymethyltransferase: LEUM_0788.
  L-Serine => Pyruvate. L-Serine <=> Pyruvate + Ammonia (R00220, EC 4.3.1.19). Catalysed by threonine dehydratase: LEUM_1956.
  (S)-1-Pyrroline-5-carboxylate => L-Proline. L-Proline + NAD+ <=> (S)-1-Pyrroline-5-carboxylate + NADH + H+ (R01248, EC 1.5.1.2). Catalysed by pyrroline-5-carboxylate reductase: LEUM_1864.
  O-Phospho-L-serine => L-Cysteine. O-Phospho-L-serine + Hydrogen sulfide <=> L-Cysteine + Orthophosphate (R07274, EC 2.5.1.47). Catalysed by cysteine synthase: LEUM_1287.
  L-Histidinol => L-Histidine. L-Histidinol + 2 NAD+ + H2O <=> L-Histidine + 2 NADH + 2 H+ (R01158, EC 1.1.1.23). Catalysed by histidinol dehydrogenase: LEUM_1554.
  L-Leucine <=> 4-Methyl-2-oxopentanoate. L-Leucine + 2-Oxoglutarate <=> 4-Methyl-2-oxopentanoate + L-Glutamate (R01090, EC 2.6.1.42). Catalysed by branched-chain amino acid aminotransferase: LEUM_1319.

[Modules complete in this genome]
  Valine/isoleucine biosynthesis, pyruvate => valine / 2-oxobutanoate => isoleucine (M00019)
  Cysteine biosynthesis, serine => cysteine (M00021)
  Tryptophan biosynthesis, chorismate => tryptophan (M00023)
  Ornithine biosynthesis, glutamate => ornithine (M00028)
  Glycolysis, core module involving three-carbon compounds (M00002)
  PRPP biosynthesis, ribose-5P => PRPP (M00005)
  Proline biosynthesis, glutamate => proline (M00015)
  Methionine biosynthesis, aspartate => homoserine => methionine (M00017)
  Threonine biosynthesis, aspartate => homoserine => threonine (M00018)
  Isoleucine biosynthesis, threonine => 2-oxobutanoate => isoleucine (M00570)
  Leucine biosynthesis, 2-oxoisovalerate => 2-oxoisocaproate (M00432)
  Arginine biosynthesis, ornithine => arginine (M00844)
